Glycerophospholipid metabolism in an organism or community that the file does not name
Subsystem of ModelinRefCondition_4r5au (SystemsBioinformatics/cbmpy), a genome-scale metabolic model of an organism or community that the file does not name. It holds 24 reactions.
The model file names no subsystems; reactions are grouped by the subsystem or pathway that their identifiers have in BiGG, VMH, KEGG or MetaCyc, so a group may be only a fragment of its pathway.

reaction | equation | compartment | EC | gene rule | PMID
G3PAT161: glycerol-3-phosphate acyltransferase (C16_1) | cis-hexadec-9-enoyl-[acyl-carrier protein] (n-C16_1) + Glycerol 3-phosphate -> acyl carrier protein + 1-hexadec-9-enoyl-sn-glycerol 3-phosphate | cytosol | 2.3.1.15 | - | -
AGPAT161: 1-hexadec-7-enoyl-sn-glycerol 3-phosphate O-acyltransferase (n-C16_1) | cis-hexadec-9-enoyl-[acyl-carrier protein] (n-C16_1) + 1-hexadec-9-enoyl-sn-glycerol 3-phosphate -> acyl carrier protein + 1,2-dihexadec-9-enoyl-sn-glycerol 3-phosphate | cytosol | 2.3.1.51 | - | -
PAPA161: Phosphatidate phosphatase (n-C16_1) | H2O + 1,2-dihexadec-9-enoyl-sn-glycerol 3-phosphate -> Phosphate + 1,2-Diacyl-sn-glycerol (dihexadec-9-enoyl, n-C16_1) | cytosol | - | - | -
DASYN161: CDP-diacylglycerol synthetase (n-C16_1) | H+ + 1,2-dihexadec-9-enoyl-sn-glycerol 3-phosphate + CTP -> Diphosphate + CDP-1,2-dihexadec-9-enoylglycerol | cytosol | 2.7.7.41 | - | -
PGSA161: Phosphatidylglycerol synthase (n-C16_1) | CDP-1,2-dihexadec-9-enoylglycerol + Glycerol 3-phosphate -> H+ + CMP + Phosphatidylglycerophosphate (dihexadec-9-enoyl, n-C16_1) | cytosol | 2.7.8.5 | - | -
PGPP161: phosphatidylglycerol phosphate phosphatase (n-C16_1) | H2O + Phosphatidylglycerophosphate (dihexadec-9-enoyl, n-C16_1) -> Phosphate + Phosphatidylglycerol (dihexadec-9-enoyl, n-C16_1) | cytosol | 3.1.3.27 | - | -
G3PAT160: glycerol-3-phosphate acyltransferase (C16_0) | Palmitoyl-ACP (n-C16_0ACP) + Glycerol 3-phosphate -> acyl carrier protein + 1-hexadecanoyl-sn-glycerol 3-phosphate | cytosol | 2.3.1.15 | - | -
AGPAT160: 1-hexadecanoyl-sn-glycerol 3-phosphate O-acyltransferase (n-C16_0) | Palmitoyl-ACP (n-C16_0ACP) + 1-hexadecanoyl-sn-glycerol 3-phosphate -> acyl carrier protein + 1,2-dihexadecanoyl-sn-glycerol 3-phosphate | cytosol | 2.3.1.51 | - | -
DASYN160: CDP-diacylglycerol synthetase (n-C16_0) | H+ + 1,2-dihexadecanoyl-sn-glycerol 3-phosphate + CTP -> Diphosphate + CDP-1,2-dihexadecanoylglycerol | cytosol | 2.7.7.41 | - | -
PGSA160: Phosphatidylglycerol synthase (n-C16_0) | CDP-1,2-dihexadecanoylglycerol + Glycerol 3-phosphate -> H+ + CMP + Phosphatidylglycerophosphate (dihexadecanoyl, n-C16_0) | cytosol | 2.7.8.5 | - | -
PGPP160: phosphatidylglycerol phosphate phosphatase (n-C16_0) | H2O + Phosphatidylglycerophosphate (dihexadecanoyl, n-C16_0) -> Phosphate + Phosphatidylglycerol (dihexadecanoyl, n-C16_0) | cytosol | 3.1.3.27 | - | -
PAPA160: Phosphatidate phosphatase (n-C16_0) | H2O + 1,2-dihexadecanoyl-sn-glycerol 3-phosphate -> Phosphate + 1,2-Diacyl-sn-glycerol (dihexadecanoyl, n-C16_0) | cytosol | 3.1.3.4 | - | -
G3PAT181: glycerol-3-phosphate acyltransferase (C18_1) | cis-octadec-11-enoyl-[acyl-carrier protein] (n-C18_1) + Glycerol 3-phosphate -> acyl carrier protein + 1-octadec-11-enoyl-sn-glycerol 3-phosphate | cytosol | 2.3.1.15 | - | -
AGPAT181: 1-octadec-7-enoyl-sn-glycerol 3-phosphate O-acyltransferase (n-C18_1) | 1-octadec-11-enoyl-sn-glycerol 3-phosphate + cis-octadec-11-enoyl-[acyl-carrier protein] (n-C18_1) -> acyl carrier protein + 1,2-dioctadec-11-enoyl-sn-glycerol 3-phosphate | cytosol | 2.3.1.51 | - | -
DASYN181: CDP-diacylglycerol synthetase (n-C18_1) | H+ + 1,2-dioctadec-11-enoyl-sn-glycerol 3-phosphate + CTP -> Diphosphate + CDP-1,2-dioctadec-11-enoylglycerol | cytosol | 2.7.7.41 | - | -
PGSA181: Phosphatidylglycerol synthase (n-C18_1) | CDP-1,2-dioctadec-11-enoylglycerol + Glycerol 3-phosphate -> H+ + CMP + Phosphatidylglycerophosphate (dioctadec-11-enoyl, n-C18_1) | cytosol | 2.7.8.5 | - | -
PGPP181: phosphatidylglycerol phosphate phosphatase (n-C18_1) | H2O + Phosphatidylglycerophosphate (dioctadec-11-enoyl, n-C18_1) -> Phosphate + Phosphatidylglycerol (dioctadec-enoyl, n-C18_1) | cytosol | 3.1.3.27 | - | -
PAPA181: Phosphatidate phosphatase (n-C18_1) | H2O + 1,2-dioctadec-11-enoyl-sn-glycerol 3-phosphate -> Phosphate + 1,2-Diacyl-sn-glycerol (dioctadec-11-enoyl, n-C18_1) | cytosol | - | - | -
G3PAT180: glycerol-3-phosphate acyltransferase (C18_0) | Octadecanoyl-ACP (n-C18_0ACP) + Glycerol 3-phosphate -> acyl carrier protein + 1-octadecanoyl-sn-glycerol 3-phosphate | cytosol | 2.3.1.15 | - | -
AGPAT180: 1-octadecanoyl-sn-glycerol 3-phosphate O-acyltransferase (n-C18_0) | 1-octadecanoyl-sn-glycerol 3-phosphate + Octadecanoyl-ACP (n-C18_0ACP) -> acyl carrier protein + 1,2-dioctadecanoyl-sn-glycerol 3-phosphate | cytosol | 2.3.1.51 | - | -
PAPA180: Phosphatidate phosphatase (n-C18_0) | H2O + 1,2-dioctadecanoyl-sn-glycerol 3-phosphate -> Phosphate + 1,2-Diacyl-sn-glycerol (dioctadecanoyl, n-C18_0) | cytosol | - | - | -
DASYN180: CDP-diacylglycerol synthetase (n-C18_0) | H+ + 1,2-dioctadecanoyl-sn-glycerol 3-phosphate + CTP -> Diphosphate + CDP-1,2-dioctadecanoylglycerol | cytosol | 2.7.7.41 | - | -
PGSA180: Phosphatidylglycerol synthase (n-C18_0) | CDP-1,2-dioctadecanoylglycerol + Glycerol 3-phosphate -> H+ + CMP + Phosphatidylglycerophosphate (dioctadecanoyl, n-C18_0) | cytosol | 2.7.8.5 | - | -
PGPP180: phosphatidylglycerol phosphate phosphatase (n-C18_0) | H2O + Phosphatidylglycerophosphate (dioctadecanoyl, n-C18_0) -> Phosphate + Phosphatidylglycerol (dioctadecanoyl, n-C18_0) | cytosol | 3.1.3.27 | - | -